blankName (kaist-sbml/BtaSBML2964), a genome-scale metabolic model of Homo sapiens: subsystems with one or two reactions

Fatty acid desaturation (odd-chain)
1. MAR02288, EC 1.14.19.1
   H+ + heptadecanoyl-CoA + NADPH + O2 → (10Z)-heptadecenoyl-CoA + 2 H2O + NADP+  (cytosol)
   Genes: SCD or SCD5
2. MAR02289, EC 1.14.19.1
   H+ + heptadecanoyl-CoA + NADPH + O2 → 9-heptadecenoyl-CoA + 2 H2O + NADP+  (cytosol)
   Genes: SCD or SCD5

Beta oxidation of odd-chain fatty acids (peroxisomal)
1. MAR03056
   10 CoA + 10 H2O + 10 NAD+ + 10 O2 + tricosanoyl-CoA → 10 acetyl-CoA + 10 H+ + 10 H2O2 + 10 NADH + propanoyl-CoA  (peroxisome)
   Evidence: PMID 16756494

Alkaloids biosynthesis
1. Ecgonine Isomerase, Endoplasmatic Reticulum
   ecgonine ⇌ Pseudoecgonine  (endoplasmic reticulum)
   Evidence: PMID 8572717
2. Pseudoecgonine Coenzyme A Transferase, Endoplasmatic Reticulum
   ATP + CoA + H+ + Pseudoecgonine → AMP + PPi + Pseudoecgonyl Coenzyme A  (endoplasmic reticulum)
   Evidence: PMID 8572717

Vitamin C metabolism
1. D-Glucuronolactone:NAD+ Oxidoreductase, Mitochondrial, EC 1.5.1.12
   2 H2O + NAD+ + D-glucurono-6,3-lactone → 3 H+ + NADH + D-glucarate  (mitochondria)
   Genes: ALDH2 or ALDH4A1 or ALDH1B1
   Evidence: PMID 3779687
2. MAR03265, EC 1.1.1.188
   monodehydroascorbate → dehydroascorbic acid + H+  (cytosol)
   Evidence: PMID 11160563

Heme degradation
1. Heme Oxygenase 1, EC 1.14.99.3
   5 H+ + heme + 3 NADPH + 3 O2 → biliverdin + CO + Fe2+ + 3 H2O + 3 NADP+  (cytosol)
   Genes: HMOX1 or HMOX2
   Evidence: PMID 16356137
2. UDP-Glucuronosyltransferase 1-10 Precursor, Cytosol
   bilirubin + UDP-glucuronate ⇌ bilirubin-monoglucuronoside + UDP  (cytosol)
   Evidence: PMID 21749716

Urea cycle
1. Carbon-Dioxide:Ammonia Ligase (ADP-Forming, Carbamate-Phosphorylating), EC 6.3.4.16
   2 ATP + CO2 + H2O + NH4+ → 2 ADP + carbamoyl-phosphate + 3 H+ + Pi  (mitochondria)
   Genes: CPS1
   Evidence: PMID 15897806, 175068, 2893372, 3886433, 4347313, 7248316
2. MAR02527
   4-aminobutanal ⇌ 1-pyrroline + H2O  (cytosol)
   Evidence: PMID 10047787, 7040832

Vitamin B2 metabolism
1. FAD Diphosphatase
   FAD + H2O → AMP + 2 H+ + FMN  (extracellular)
   Genes: ENPP1
2. Ferroxidase
   4 Fe2+ + 4 H+ + O2 → 4 Fe3+ + 2 H2O  (cytosol)
   Genes: HEPH
   Note: https://books.google.se/books/about/Advanced_Nutrition_and_Human_Metabolism.html?id=6CBrPX8oIX8C Sareen S. Gropper, Jack L. Smith, James L. Groff (2009) Advanced nutrition and human metabolism, Wadsworth cengage learning, 5th edition, page 472-476.

CoA catabolism
1. Lysosomal Acid Phosphorylase (CoA)
   H2O + CoA → Pi + dephospho-CoA  (extracellular)

Triacylglycerol synthesis
1. Acyl-DHAP Reductase, EC 1.1.1.101
   acylglycerone-phosphate + H+ + NADPH → NADP+ + Lysophosphatidic Acid  (peroxisome)
   Evidence: PMID 23026158, 15376627

Hippurate metabolism
1. Benzoyl Coenzyme A Formation
   ATP + CoA + benzoate → AMP + PPi + Benzoyl Coenzyme A  (mitochondria)
   Evidence: PMID 20849615, 23342949
2. Hippurate (Benzoylglycinate) Formation
   glycine + Benzoyl Coenzyme A → CoA + H+ + hippurate  (mitochondria)
   Evidence: PMID 20849615, 23342949